Citrate cycle (TCA cycle) - Paenibacillus sp. IHB B 3084
KEGG pathway paih00020
Organism: Paenibacillus sp. IHB B 3084 (Prokaryotes > Bacteria > Bacilli > Paenibacillus)
Genes are placed on KEGG's reference pathway by orthology. The organism may not use every step.
Class: Metabolism > Carbohydrate metabolism

Citrate cycle (TCA cycle, Krebs cycle) (module M00009, complete in this genome)
Step 1: Acetyl-CoA + Oxaloacetate <=> Citrate. Citrate + CoA <=> Acetyl-CoA + H2O + Oxaloacetate (R00351, EC 2.3.3.5). Catalysed by 2-methylcitrate synthase: ASL14_03085.
Step 2: Citrate <=> Isocitrate. Citrate <=> cis-Aconitate + H2O (R01325, EC 4.2.1.3). Catalysed by aconitate hydratase A / 2-methylisocitrate dehydratase: ASL14_08120. Then: Isocitrate <=> cis-Aconitate + H2O (R01900, EC 4.2.1.3). Catalysed by aconitate hydratase A / 2-methylisocitrate dehydratase: ASL14_08120. Alternatively: Citrate <=> Isocitrate (R01324, EC 4.2.1.3). Catalysed by aconitate hydratase A / 2-methylisocitrate dehydratase: ASL14_08120.
Step 3: Isocitrate => 2-Oxoglutarate. Isocitrate + NADP+ <=> Oxalosuccinate + NADPH + H+ (R01899, EC 1.1.1.42). Catalysed by isocitrate dehydrogenase: ASL14_03080. Then: Oxalosuccinate <=> 2-Oxoglutarate + CO2 (R00268, EC 1.1.1.42). Catalysed by isocitrate dehydrogenase: ASL14_03080. Alternatively: Isocitrate + NADP+ <=> 2-Oxoglutarate + CO2 + NADPH + H+ (R00267, EC 1.1.1.42). Catalysed by isocitrate dehydrogenase: ASL14_03080.
Step 4: 2-Oxoglutarate + Enzyme N6-(lipoyl)lysine => [Dihydrolipoyllysine-residue succinyltransferase] S-succinyldihydrolipoyllysine. 2-Oxoglutarate + Thiamin diphosphate <=> 3-Carboxy-1-hydroxypropyl-ThPP + CO2 (R00621, EC 1.2.4.2). Catalysed by 2-oxoglutarate dehydrogenase E1 component: ASL14_04230. Then: 3-Carboxy-1-hydroxypropyl-ThPP + Enzyme N6-(lipoyl)lysine <=> [Dihydrolipoyllysine-residue succinyltransferase] S-succinyldihydrolipoyllysine + Thiamin diphosphate (R03316, EC 1.2.4.2). Catalysed by 2-oxoglutarate dehydrogenase E1 component: ASL14_04230. Alternatively: 2-Oxoglutarate + Enzyme N6-(lipoyl)lysine <=> [Dihydrolipoyllysine-residue succinyltransferase] S-succinyldihydrolipoyllysine + CO2 (R01700, EC 1.2.4.2). Catalysed by 2-oxoglutarate dehydrogenase E1 component: ASL14_04230.
Step 5: [Dihydrolipoyllysine-residue succinyltransferase] S-succinyldihydrolipoyllysine <=> Succinyl-CoA + Enzyme N6-(dihydrolipoyl)lysine. Succinyl-CoA + Enzyme N6-(dihydrolipoyl)lysine <=> CoA + [Dihydrolipoyllysine-residue succinyltransferase] S-succinyldihydrolipoyllysine (R02570, EC 2.3.1.61). Catalysed by 2-oxoglutarate dehydrogenase E2 component (dihydrolipoamide succinyltransferase): ASL14_04225.
Step 6: Enzyme N6-(dihydrolipoyl)lysine <=> Enzyme N6-(lipoyl)lysine. Enzyme N6-(dihydrolipoyl)lysine + NAD+ <=> Enzyme N6-(lipoyl)lysine + NADH + H+ (R07618, EC 1.8.1.4). Catalysed by dihydrolipoyl dehydrogenase: ASL14_02910, ASL14_22925, ASL14_25920.
Step 7: Succinyl-CoA <=> Succinate. ATP + Succinate + CoA <=> ADP + Orthophosphate + Succinyl-CoA (R00405, EC 6.2.1.5). Catalysed by succinyl-CoA synthetase alpha subunit: ASL14_01460; succinyl-CoA synthetase beta subunit: sucC (ASL14_01465).
Step 8: Succinate <=> Fumarate. Quinone + Succinate <=> Hydroquinone + Fumarate (R02164, EC 1.3.5.1). Catalysed by succinate dehydrogenase flavoprotein subunit: sdhA (ASL14_17545); succinate dehydrogenase iron-sulfur subunit: sdhB (ASL14_17550); succinate dehydrogenase cytochrome b subunit: ASL14_17540.
Step 9: Fumarate <=> (S)-Malate. (S)-Malate <=> Fumarate + H2O (R01082, EC 4.2.1.2). Catalysed by fumarate hydratase, class II: ASL14_25180.
Step 10: (S)-Malate => Oxaloacetate. (S)-Malate + NAD+ <=> Oxaloacetate + NADH + H+ (R00342, EC 1.1.1.37). Catalysed by malate dehydrogenase: ASL14_03075. Alternatively: (S)-Malate + Quinone <=> Oxaloacetate + Hydroquinone (R00361, EC 1.1.5.4). Catalysed by malate dehydrogenase (quinone): ASL14_12350.

Pyruvate oxidation, pyruvate => acetyl-CoA (module M00307, complete in this genome)
Step 1: Pyruvate + Thiamin diphosphate => 2-(alpha-Hydroxyethyl)thiamine diphosphate. Pyruvate + Thiamin diphosphate <=> 2-(alpha-Hydroxyethyl)thiamine diphosphate + CO2 (R00014, EC 1.2.4.1). Catalysed by pyruvate dehydrogenase E1 component subunit alpha: ASL14_25935; pyruvate dehydrogenase E1 component subunit beta: ASL14_25930.
Step 2: 2-(alpha-Hydroxyethyl)thiamine diphosphate + Enzyme N6-(lipoyl)lysine <=> [Dihydrolipoyllysine-residue acetyltransferase] S-acetyldihydrolipoyllysine + Thiamin diphosphate (R03270, EC 1.2.4.1). Catalysed by pyruvate dehydrogenase E1 component subunit alpha: ASL14_25935; pyruvate dehydrogenase E1 component subunit beta: ASL14_25930.
Step 3: [Dihydrolipoyllysine-residue acetyltransferase] S-acetyldihydrolipoyllysine <=> Acetyl-CoA + Enzyme N6-(dihydrolipoyl)lysine. Acetyl-CoA + Enzyme N6-(dihydrolipoyl)lysine <=> CoA + [Dihydrolipoyllysine-residue acetyltransferase] S-acetyldihydrolipoyllysine (R02569, EC 2.3.1.12). Catalysed by pyruvate dehydrogenase E2 component (dihydrolipoyllysine-residue acetyltransferase): ASL14_25925.
* Alternative to steps 1-3: Pyruvate => Acetyl-CoA. Pyruvate + CoA + NAD+ <=> Acetyl-CoA + CO2 + NADH + H+ (R00209, EC 1.2.1.104). Catalysed by pyruvate dehydrogenase E1 component subunit alpha: ASL14_25935; pyruvate dehydrogenase E1 component subunit beta: ASL14_25930; dihydrolipoyl dehydrogenase: ASL14_02910, ASL14_22925, ASL14_25920; pyruvate dehydrogenase E2 component (dihydrolipoyllysine-residue acetyltransferase): ASL14_25925. Alternatively: 2 Reduced ferredoxin + Acetyl-CoA + CO2 + 2 H+ <=> 2 Oxidized ferredoxin + Pyruvate + CoA (R01196, EC 1.2.7.1). Catalysed by pyruvate ferredoxin oxidoreductase alpha subunit: ASL14_23065; pyruvate ferredoxin oxidoreductase gamma subunit: ASL14_23060.
Step 4: Enzyme N6-(dihydrolipoyl)lysine <=> Enzyme N6-(lipoyl)lysine. Reaction R07618 (ASL14_02910, ASL14_22925, ASL14_25920), as in step 6 of module M00009.

Modules complete in this genome
* Citrate cycle, first carbon oxidation, oxaloacetate => 2-oxoglutarate (M00010)
* Citrate cycle, second carbon oxidation, 2-oxoglutarate => oxaloacetate (M00011)
* Citrate cycle (TCA cycle, Krebs cycle) (M00009)
* Pyruvate oxidation, pyruvate => acetyl-CoA (M00307)
